CP020100 (sDiegoMart/coralme): Aromatic Compound degradation
Organism: an organism or community that the file does not name
3 reactions and 2 genes.
The model file names no subsystems; reactions are grouped by the subsystem or pathway that their identifiers have in BiGG, VMH, KEGG or MetaCyc, so a group may be only a fragment of its pathway.

1. P-cresol transport vis diffusion (extra-organism to periplasm)
   P-Cresol [periplasm] ⇌ P-Cresol [extracellular space]
   Rhea 35071, 35072; MetaNetX MNXR96888

2. Benzyl alcohol dehydrogenase, EC 1.1.1.1, 1.1.1.21, 1.1.1.90
   NAD+ + Benzyl alcohol → H+ + NADH + Benzaldehyde  (cytosol)
   Genes: pWW0_128

3. Benzaldehyde dehydrogenase, EC 1.2.1.28, 1.2.1.29
   H2O + NAD+ + Benzaldehyde → 2 H+ + NADH + Benzoate  (cytosol)
   Genes: pWW0_131